# Biosynthesis of nucleotide sugars - Sediminibacterium longum
KEGG pathway slog01250
Organism: Sediminibacterium longum (Prokaryotes > Bacteria > Bacteroidota > Sediminibacterium)
Derived from the reference map by orthology, which does not show that the pathway is active here.
Only part of this genome's gene assignments is listed here.
Class: Pathway map

[Reactions]
* UDP-glucose <=> UDP-alpha-D-galactose (R00291, EC 5.1.3.2). Catalysed by UDP-glucose 4-epimerase: galE (KACHI17_15270).
